One subsystem of 2702.173 (emmamglass/bacterialvaginosis_interactions), a genome-scale metabolic model of Gardnerella vaginalis: 4 reactions and 3 genes.
The model file names no subsystems; reactions are grouped by the subsystem or pathway that their identifiers have in BiGG, VMH, KEGG or MetaCyc, so a group may be only a fragment of its pathway.
The model names genes by KEGG entries, such as gvh:HMPREF9231_0304. These are probably homologs, not this organism's own genes.

- H2CO3 + ATP + Propionyl-CoA => D-methylmalonyl-CoA + ADP + Phosphate + H+ in the cytosol. Propionyl-Coa Carboxylase (EC 6.4.1.3), encoded by gvh:HMPREF9231_0304 or gva:HMPREF0424_1199.
- 2-Oxoglutarate + L-Valine <=> L-Glutamate + 3-Methyl-2-oxobutanoate in the cytosol. Valine Transaminase (EC 2.6.1.42, 2.6.1.6), encoded by gva:HMPREF0424_0858.
- L-Isoleucine + 2-Oxoglutarate <=> 3MOP + L-Glutamate in the cytosol. Isoleucine Transaminase (EC 2.6.1.42), encoded by gva:HMPREF0424_0858.
- L-Leucine + 2-Oxoglutarate <=> 4MOP + L-Glutamate in the cytosol. BRANCHED-CHAINAMINOTRANSFERLEU-RXN (EC 2.6.1.42, 2.6.1.6, 2.6.1.67), encoded by gva:HMPREF0424_0858.

Subsystem: Valine, leucine and isoleucine degradation